AGORA2 Streptococcus salivarius JIM8777: Starch and sucrose metabolism
Organism: Streptococcus salivarius JIM8777
20 reactions and 10 genes.

- 8 H2O + starch, structure 1 (1,6-{7[1,4-Glc], 4[1,4-Glc]}) => 8 D-glucose + starch, structure 2 (1,6-{2[1,4-Glc], [1,4-Glc]}) in the extracellular space. Alpha-Amylase, Extracellular (Strch1 -> Strch2), no gene assigned. MetaNetX MNXR95832.
- H2O + starch, structure 2 (1,6-{2[1,4-Glc], [1,4-Glc]}) => D-glucose + Maltose in the extracellular space. Oligo-1, 6-Glucosidase (Strch2 ->Strch3), Extracellular, no gene assigned. MetaNetX MNXR102084.
- cellobiose + H2O => 2 D-glucose in the cytosol. 1,4-beta-D-Glucan glucohydrolase (EC 3.2.1.21), no gene assigned. MetaNetX MNXR6106.
- Maltose + phosphate <=> beta D-Glucose 1-phosphate + D-glucose in the cytosol. Maltose phosphorylase (EC 2.4.1.8), encoded by g.26457.CDS.1796. MetaNetX MNXR93724.
- H2O + Sucrose 6-phosphate => D-Fructose + D-Glucose 6-phosphate in the cytosol. beta-fructofuranosidase (EC 3.2.1.26), encoded by g.26457.CDS.1703 or g.26457.CDS.1013. MetaNetX MNXR82862.
- ADP alpha-D-glucoside(2-) => ADP + Glycogen + H+ in the cytosol. glycogen synthase (ADPGlc) (EC 2.4.1.21), encoded by g.26457.CDS.1259. MetaNetX MNXR80378.
- Glycogen + phosphate => D-Glucose 1-phosphate in the cytosol. glycogen phosphorylase, encoded by g.26457.CDS.455 or g.26457.CDS.1478. MetaNetX MNXR93939.
- 3-Phospho-D-glyceroyl phosphate + D-Glucose 1-phosphate <=> 3-Phospho-D-glycerate + Alpha-D-Glucose 1,6-bisphosphate in the cytosol. 3 phospho D glyceroyl phosphate alpha D glucose 1 phosphate 6 phosphotransferase, encoded by g.26457.CDS.107. MetaNetX MNXR33785.
- maltopentaose + phosphate <=> D-Glucose 1-phosphate + Maltotetraose in the cytosol. Maltodextrin phosphorylase (maltopentaose) (EC 2.4.1.1), encoded by g.26457.CDS.455. MetaNetX MNXR83380.
- Maltohexaose + phosphate <=> D-Glucose 1-phosphate + maltopentaose in the cytosol. Maltodextrin phosphorylase (maltohexaose) (EC 2.4.1.1), encoded by g.26457.CDS.455. MetaNetX MNXR39735.
- maltoheptaose + phosphate <=> D-Glucose 1-phosphate + Maltohexaose in the cytosol. Maltodextrin phosphorylase (maltoheptaose) (EC 2.4.1.1), encoded by g.26457.CDS.455. MetaNetX MNXR39736.
- Maltose + Maltohexaose => D-glucose + maltoheptaose in the cytosol. Amylomaltase (maltohexaose) (EC 2.4.1.25), encoded by g.26457.CDS.716. MetaNetX MNXR94166.
- Maltose + maltopentaose => D-glucose + Maltohexaose in the cytosol. Amylomaltase (maltopentaose) (EC 2.4.1.25), encoded by g.26457.CDS.716. MetaNetX MNXR94165.
- Maltose + Maltotetraose => D-glucose + maltopentaose in the cytosol. Amylomaltase (maltotetraose) (EC 2.4.1.25), encoded by g.26457.CDS.716. MetaNetX MNXR94164.
- H2O + Maltose 6-phosphate => D-Glucose 6-phosphate + D-glucose in the cytosol. maltose-6-phosphate hydrolase (EC 3.2.1.122), no gene assigned. MetaNetX MNXR93691.
- H2O + maltotriose => D-glucose + Maltose in the cytosol. Maltodextrin Glucosidase (Maltotriose) (EC 3.2.1.20), no gene assigned. MetaNetX MNXR101619.
- Maltose + maltotriose => D-glucose + Maltotetraose in the cytosol. Amylomaltase (maltotriose) (EC 2.4.1.25), encoded by g.26457.CDS.716. MetaNetX MNXR94163.
- Acetyl-CoA + Maltose <=> Acetyl-maltose + CoA in the cytosol. maltose O-acetyltransferase (EC 2.3.1.79), encoded by g.26457.CDS.1628. MetaNetX MNXR3392.
- 399 H2O + pullulan (n=1200 repeat units, alpha-1,4 and alph-1,6 bounds) => 400 maltotriose in the extracellular space. pullulane hydrolysis by alpha-1,6 pullulanase and alpha-amylase (EC 3.2.1.41), no gene assigned.
- H2O + alpha,alpha-Trehalose 6-phosphate => D-Glucose 6-phosphate + D-glucose in the cytosol. trehalose-6-phosphate hydrolase (EC 3.2.1.93), encoded by g.26457.CDS.1054. MetaNetX MNXR93690.

Genes: g.26457.CDS.716, g.26457.CDS.1703, g.26457.CDS.1013, g.26457.CDS.107, g.26457.CDS.455, g.26457.CDS.1478, g.26457.CDS.1259, g.26457.CDS.1628, g.26457.CDS.1796, g.26457.CDS.1054